Glutamate metabolism in Lactobacillus iners 7 1 47FAA
Subsystem of AGORA2 Lactobacillus iners 7 1 47FAA, a genome-scale metabolic model of Lactobacillus iners 7 1 47FAA, version 2.01. It holds 4 reactions and 6 genes.
Reactions are grouped by the subsystem they have in other AGORA2 strains.

- D-Glutamate <-> L-glutamate in the cytoplasm. glutamate racemase (EC 5.1.1.3), encoded by HMPREF1027_RS03855.
- ATP + L-glutamate + Ammonium -> ADP + L-glutamine + H+ + phosphate in the cytoplasm. Glutamine Synthetase (EC 6.3.1.2), encoded by HMPREF1027_RS00830.
- L-glutamine + H2O -> L-glutamate + Ammonium in the cytoplasm. glutaminase (EC 1.4.1.13, 1.4.7.1, 3.5.1.2, 3.5.1.38, 4.3.3.6, 6.3.4.2, 6.3.5.2, 6.3.5.4, 6.3.5.5), encoded by HMPREF1027_RS03975 or HMPREF1027_RS00485 or HMPREF1027_RS03980 or HMPREF1027_RS00490.
- 2 L-glutamate + NADP+ <-> 2-Oxoglutarate + L-glutamine + H+ + NADPH in the cytoplasm. L-Glutamate:NADP+ oxidoreductase (transaminating) (EC 1.4.1.13), no gene assigned.